# Microbial metabolism in diverse environments - Aspergillus puulaauensis (part 2 of 2)
KEGG pathway apuu01120
Organism: Aspergillus puulaauensis (Eukaryotes > Fungi > Ascomycetes > Eurotiomycetes)
Projected from a reference pathway through KEGG orthologs, so not all of it need apply to this organism.

## Further reactions
  L-Serine <=> 5,10-Methylenetetrahydromethanopterin. L-Serine + 5,6,7,8-Tetrahydromethanopterin <=> 5,10-Methylenetetrahydromethanopterin + Glycine + H2O (R09099, EC 2.1.2.1). Catalysed by glycine hydroxymethyltransferase: SHM1, SHM2.
  2-Phospho-D-glycerate <=> 3-Phospho-D-glycerate (R01518, EC 5.4.2.12). Catalysed by 2,3-bisphosphoglycerate-independent phosphoglycerate mutase: APUU_30469A.
  alpha-D-Glucose 6-phosphate <=> beta-D-Fructose 6-phosphate (R02740, EC 5.3.1.9). Catalysed by glucose-6-phosphate isomerase: PGI1.
  Phenylacetic acid <=> 2-Hydroxyphenylacetate. Phenylacetic acid + [Reduced NADPH---hemoprotein reductase] + Oxygen <=> 2-Hydroxyphenylacetate + [Oxidized NADPH---hemoprotein reductase] + H2O (R05487, EC 1.14.14.54). Catalysed by phenylacetate 2-hydroxylase: APUU_21170S, APUU_41450A, APUU_41480A.
  Homogentisate <=> 4-Maleylacetoacetate. Homogentisate + Oxygen <=> 4-Maleylacetoacetate (R02519, EC 1.13.11.5). Catalysed by homogentisate 1,2-dioxygenase: APUU_21177A, APUU_40341A, APUU_51366S.
  4-Maleylacetoacetate <=> 4-Fumarylacetoacetate (R03181, EC 5.2.1.2). Catalysed by maleylacetoacetate isomerase: APUU_21179A.
  3-Fumarylpyruvate <=> Fumarate + Pyruvate. 3-Fumarylpyruvate + H2O <=> Fumarate + Pyruvate (R01085, EC 3.7.1.5). Catalysed by acylpyruvate hydrolase: APUU_30621A.
  Benzoate <=> 4-Hydroxybenzoate. Benzoate + [Reduced NADPH---hemoprotein reductase] + Oxygen <=> 4-Hydroxybenzoate + [Oxidized NADPH---hemoprotein reductase] + H2O (R01295, EC 1.14.14.92). Catalysed by benzoate 4-monooxygenase: APUU_10385S, APUU_80357A.
  4-Hydroxybenzoate <=> Phenol. 4-Hydroxybenzoate <=> Phenol + CO2 (R01238, EC 4.1.1.61). Catalysed by flavin prenyltransferase: PAD1 (APUU_80778A).
  Phenol <=> Catechol. Phenol + Oxygen + NADPH + H+ <=> Catechol + NADP+ + H2O (R00815, EC 1.14.13.7). Catalysed by phenol 2-monooxygenase (NADPH): APUU_10567A, APUU_11540S, APUU_20374S, APUU_50019S, APUU_51273A, APUU_60078A, APUU_61355S.
  Formate <=> CO2. Formate + NAD+ <=> H+ + CO2 + NADH (R00519, EC 1.17.1.9). Catalysed by formate dehydrogenase: FDH1_1 (APUU_10759S).
  2,3-Dihydroxybenzoate <=> Catechol. 2,3-Dihydroxybenzoate <=> Catechol + CO2 (R00821, EC 4.1.1.46). Catalysed by 2,3-dihydroxybenzoate decarboxylase: APUU_51559A, APUU_60750A, APUU_70225A.
  Formaldehyde <=> S-(Hydroxymethyl)glutathione. Glutathione + Formaldehyde <=> S-(Hydroxymethyl)glutathione (R06982, EC 4.4.1.22). Catalysed by S-(hydroxymethyl)glutathione synthase: APUU_80091A.
  S-(Hydroxymethyl)glutathione <=> S-Formylglutathione. S-(Hydroxymethyl)glutathione + NAD+ <=> S-Formylglutathione + NADH + H+ (R06983, EC 1.1.1.284). Catalysed by S-(hydroxymethyl)glutathione dehydrogenase / alcohol dehydrogenase: FLD1 (APUU_60348S), FDH1_3 (APUU_80284S).
  S-Formylglutathione <=> Formate. S-Formylglutathione + H2O <=> Formate + Glutathione (R00527, EC 3.1.2.12). Catalysed by S-formylglutathione hydrolase: APUU_70348A.
  5-Methyltetrahydrofolate <=> 5,10-Methylenetetrahydrofolate. 5-Methyltetrahydrofolate + NADP+ <=> 5,10-Methylenetetrahydrofolate + NADPH + H+ (R01224, EC 1.5.1.53). Catalysed by methylenetetrahydrofolate reductase (NADPH): APUU_10896A, APUU_60645S.
  3-Cresol <=> 2,3-Dihydroxytoluene. 3-Cresol + Oxygen + NADPH + H+ <=> 2,3-Dihydroxytoluene + NADP+ + H2O (R03566, EC 1.14.13.7). Catalysed by phenol 2-monooxygenase (NADPH): APUU_10567A, APUU_11540S, APUU_20374S, APUU_50019S, APUU_51273A, APUU_60078A, APUU_61355S.
  D-Gluconic acid <=> 6-Phospho-D-gluconate. ATP + D-Gluconic acid <=> ADP + 6-Phospho-D-gluconate (R01737, EC 2.7.1.12). Catalysed by gluconokinase: APUU_60232A.
  2-Dehydro-3-deoxy-D-gluconate <=> (4S)-4,6-Dihydroxy-2,5-dioxohexanoate. 2-Dehydro-3-deoxy-D-gluconate + NAD+ <=> (4S)-4,6-Dihydroxy-2,5-dioxohexanoate + NADH + H+ (R01542, EC 1.1.1.127). Catalysed by 2-dehydro-3-deoxy-D-gluconate 5-dehydrogenase: APUU_21502S, APUU_40491A, APUU_41397S, APUU_51543A, APUU_70160A.
  L-Aspartate 4-semialdehyde <=> (2S,4S)-4-Hydroxy-2,3,4,5-tetrahydrodipicolinate. L-Aspartate 4-semialdehyde + Pyruvate <=> (2S,4S)-4-Hydroxy-2,3,4,5-tetrahydrodipicolinate + H2O (R10147, EC 4.3.3.7). Catalysed by 4-hydroxy-tetrahydrodipicolinate synthase: APUU_80800S.
  Xanthine <=> Urate. Xanthine + NAD+ + H2O <=> Urate + NADH + H+ (R02103, EC 1.17.1.4). Catalysed by xanthine dehydrogenase/oxidase: APUU_31650S, APUU_40979S.
  Urate <=> 5-Hydroxyisourate. Urate + Oxygen + H2O <=> 5-Hydroxyisourate + Hydrogen peroxide (R02106, EC 1.7.3.3). Catalysed by urate oxidase: APUU_11005A.
  5-Hydroxyisourate <=> 5-Hydroxy-2-oxo-4-ureido-2,5-dihydro-1H-imidazole-5-carboxylate. 5-Hydroxyisourate + H2O <=> 5-Hydroxy-2-oxo-4-ureido-2,5-dihydro-1H-imidazole-5-carboxylate (R06601, EC 3.5.2.17). Catalysed by 5-hydroxyisourate hydrolase: APUU_30646A.
  (S)-Allantoin <=> Allantoate. (S)-Allantoin + H2O <=> Allantoate (R02425, EC 3.5.2.5). Catalysed by allantoinase: APUU_50165A, APUU_70811A.
  Urea <=> Cyanamide. Urea <=> Cyanamide + H2O (R00778, EC 4.2.1.69). Catalysed by cyanamide hydratase: APUU_50241S, APUU_51435S.
  Urea <=> HCO3- + Ammonia. Urea + 2 H2O <=> HCO3- + 2 Ammonia (R13420, EC 3.5.1.5). Catalysed by urease: URE1_1 (APUU_11623A), URE1_2 (APUU_50264A).
  Ammonia <=> L-Glutamine. ATP + L-Glutamate + Ammonia <=> ADP + Orthophosphate + L-Glutamine (R00253, EC 6.3.1.2). Catalysed by glutamine synthetase: APUU_10309A, APUU_10593A, APUU_30744A, GLN1 (APUU_60374A).
  (S)-Ureidoglycine <=> (S)-Ureidoglycolate. (S)-Ureidoglycine + H2O <=> (S)-Ureidoglycolate + Ammonia (R05554, EC 3.5.3.26). Catalysed by (S)-ureidoglycine aminohydrolase: APUU_12359S.
  1,3,7-Trimethyluric acid <=> 3,6,8-Trimethylallantoin. 1,3,7-Trimethyluric acid + Oxygen + 2 H2O <=> 3,6,8-Trimethylallantoin + CO2 + Hydrogen peroxide (R07981, EC 1.7.3.3). Catalysed by urate oxidase: APUU_11005A.
  Acrylic acid <=> Acrylamide. Acrylic acid + Ammonia <=> Acrylamide + H2O (R05551, EC 3.5.1.4). Catalysed by amidase: APUU_11434S, APUU_20667S, APUU_30685A, AMD2 (APUU_40397A), APUU_41530S, APUU_41681S, APUU_51566S, APUU_60015A, APUU_60863A, APUU_70184S, APUU_71167S, APUU_80702S, APUU_80703S, APUU_80998A.
  Sulfate <=> Adenylyl sulfate. ADP + Sulfate <=> Orthophosphate + Adenylyl sulfate (R00530, EC 2.7.7.5). Catalysed by sulfate adenylyltransferase (ADP) / ATP adenylyltransferase: APA2 (APUU_21715S).
  3'-Phosphoadenylyl sulfate <=> Adenylyl sulfate. 3'-Phosphoadenylyl sulfate + H2O <=> Adenylyl sulfate + Orthophosphate (R00508, EC 3.1.3.7). Catalysed by 3'(2'), 5'-bisphosphate nucleotidase: APUU_21345A, APUU_80695S.
  Sulfite <=> Sulfate. Sulfite + Oxygen + H2O <=> Sulfate + Hydrogen peroxide (R00533, EC 1.8.3.1). Catalysed by sulfite oxidase: APUU_31257A, APUU_41526A.
  O-Succinyl-L-homoserine + Hydrogen sulfide <=> L-Homocysteine + Succinate (R01288, EC 2.5.1.48). Catalysed by cystathionine gamma-synthase: APUU_10331S, APUU_31498S.
  Hydrogen sulfide <=> S-Sulfanylglutathione. Hydrogen sulfide + Glutathione + Quinone <=> S-Sulfanylglutathione + Hydroquinone (R11929, EC 1.8.5.8). Catalysed by eukaryotic sulfide quinone oxidoreductase: APUU_10971S, APUU_61420A.
  Methanol <=> Formaldehyde. Methanol + Oxygen <=> Formaldehyde + Hydrogen peroxide (R00608, EC 1.1.3.13). Catalysed by alcohol oxidase: AOX1_2 (APUU_11514A), APUU_30796S.
  Thiosulfate <=> Sulfite. Thiosulfate + Cyanide ion <=> Sulfite + Thiocyanate (R01931, EC 2.8.1.1). Catalysed by thiosulfate/3-mercaptopyruvate sulfurtransferase: APUU_31430A.
  D-Glucose 1-phosphate <=> UDP-glucose. UTP + D-Glucose 1-phosphate <=> Diphosphate + UDP-glucose (R00289, EC 2.7.7.9). Catalysed by UTP--glucose-1-phosphate uridylyltransferase: UGP1 (APUU_31616A).
  UDP-glucose <=> UDP-glucuronate. UDP-glucose + H2O + 2 NAD+ <=> UDP-glucuronate + 2 NADH + 2 H+ (R00286, EC 1.1.1.22). Catalysed by UDPglucose 6-dehydrogenase: APUU_31664A.
  O-Phospho-L-serine <=> L-Serine. O-Phospho-L-serine + H2O <=> L-Serine + Orthophosphate (R00582, EC 3.1.3.3). Catalysed by phosphoserine phosphatase: APUU_31125A.
  (R)-Lactate <=> Pyruvate. (R)-Lactate + NAD+ <=> Pyruvate + NADH + H+ (R00704, EC 1.1.1.28). Catalysed by D-lactate dehydrogenase: TR07 (APUU_11399A).
  Ethanol <=> Acetaldehyde. Ethanol + NADP+ <=> Acetaldehyde + NADPH + H+ (R00746, EC 1.1.1.2). Catalysed by alcohol dehydrogenase (NADP+): APUU_21185A, APUU_30497A, APUU_30709A, APUU_51535A, APUU_60130A, APUU_60797A.
  Ethanol <=> Acetaldehyde. Ethanol + NAD+ <=> Acetaldehyde + NADH + H+ (R00754, EC 1.1.1.1). Catalysed by S-(hydroxymethyl)glutathione dehydrogenase / alcohol dehydrogenase: FLD1, FDH1_3; alcohol dehydrogenase, propanol-preferring: ADH1_1 (APUU_11857S), APUU_12253A, APUU_20353A, ADH1_2 (APUU_20616A), APUU_21005A, ADH1_3 (APUU_31668A), APUU_40726A, APUU_41730A, APUU_51520A, APUU_51553S, APUU_51563S, APUU_60982S, APUU_61470A, APUU_71099S.
  D-Fructose <=> D-Fructose 1-phosphate. ATP + D-Fructose <=> ADP + D-Fructose 1-phosphate (R00866, EC 2.7.1.3). Catalysed by ketohexokinase: APUU_11758A.
  D-Fructose 1-phosphate <=> Glycerone phosphate. D-Fructose 1-phosphate <=> Glycerone phosphate + D-Glyceraldehyde (R02568, EC 4.1.2.13). Catalysed by fructose-bisphosphate aldolase, class II: APUU_20676A, APUU_21189S, APUU_22160A, FBA1, APUU_60131A.
  alpha-D-Glucose <=> beta-D-Glucose (R01602, EC 5.1.3.3). Catalysed by aldose 1-epimerase: APUU_30365S, APUU_31471A.
  D-Glucono-1,5-lactone <=> D-Gluconic acid. D-Glucono-1,5-lactone + H2O <=> D-Gluconic acid (R01519, EC 3.1.1.17). Catalysed by gluconolactonase: APUU_20389A, APUU_22064S, APUU_61095S.
  beta-D-Glucose <=> D-Glucono-1,5-lactone. beta-D-Glucose + Oxygen <=> D-Glucono-1,5-lactone + Hydrogen peroxide (R01522, EC 1.1.3.4). Catalysed by glucose oxidase: APUU_31248A.
  beta-D-Glucose <=> beta-D-Glucose 6-phosphate. ATP + beta-D-Glucose <=> ADP + beta-D-Glucose 6-phosphate (R01600, EC 2.7.1.1). Catalysed by hexokinase: GLK1 (APUU_10423A), APUU_60503A, APUU_80043S, HXK1 (APUU_80588S).
  alpha-D-Glucose <=> alpha-D-Glucose 6-phosphate. ATP + alpha-D-Glucose <=> ADP + alpha-D-Glucose 6-phosphate (R01786, EC 2.7.1.1). Catalysed by hexokinase: GLK1, APUU_60503A, APUU_80043S, HXK1.
  D-Glucose 1-phosphate <=> alpha-D-Glucose 6-phosphate (R00959, EC 5.4.2.2). Catalysed by phosphoglucomutase: PGM2 (APUU_30702S), PGM3 (APUU_70796A).
  myo-Inositol <=> 2,4,6/3,5-Pentahydroxycyclohexanone. myo-Inositol + NAD+ <=> 2,4,6/3,5-Pentahydroxycyclohexanone + NADH + H+ (R01183, EC 1.1.1.18). Catalysed by myo-inositol 2-dehydrogenase / D-chiro-inositol 1-dehydrogenase: APUU_10590S, APUU_11029S, APUU_20764S, APUU_60784S.
  Benzoyl phosphate <=> Benzoate. Benzoyl phosphate + H2O <=> Benzoate + Orthophosphate (R01421, EC 3.6.1.7). Catalysed by acylphosphatase: APUU_20965A.
  Pyridoxine <=> Pyridoxal. Pyridoxine + NADP+ <=> Pyridoxal + NADPH + H+ (R01708, EC 1.1.1.65). Catalysed by pyridoxine 4-dehydrogenase: PLR1_1 (APUU_31716A), PLR1_3 (APUU_40618S), PLR1_6 (APUU_70299A).
  L-Homoserine <=> O-Phospho-L-homoserine. ATP + L-Homoserine <=> ADP + O-Phospho-L-homoserine (R01771, EC 2.7.1.39). Catalysed by homoserine kinase: THR1 (APUU_70421S).
  O-Phospho-L-homoserine <=> L-Threonine. O-Phospho-L-homoserine + H2O <=> L-Threonine + Orthophosphate (R01466, EC 4.2.3.1). Catalysed by threonine synthase: THR4 (APUU_30496A).
  L-Threonine <=> Glycine. L-Threonine <=> Glycine + Acetaldehyde (R00751, EC 4.1.2.48). Catalysed by threonine aldolase: GLY1 (APUU_41638S), APUU_60150S, APUU_71188S, APUU_80389S.
  L-Homoserine <=> L-Aspartate 4-semialdehyde. L-Homoserine + NAD+ <=> L-Aspartate 4-semialdehyde + NADH + H+ (R01773, EC 1.1.1.3). Catalysed by homoserine dehydrogenase: APUU_30679S, APUU_60860A.
  L-Homoserine <=> L-Aspartate 4-semialdehyde. L-Homoserine + NADP+ <=> L-Aspartate 4-semialdehyde + NADPH + H+ (R01775, EC 1.1.1.3). Catalysed by homoserine dehydrogenase: APUU_30679S, APUU_60860A.
  L-Homoserine <=> O-Succinyl-L-homoserine. Succinyl-CoA + L-Homoserine <=> CoA + O-Succinyl-L-homoserine (R01777, EC 2.3.1.46). Catalysed by homoserine O-acetyltransferase/O-succinyltransferase: MET2 (APUU_20541A), APUU_61144A.
  Pectin <=> Pectate. Pectin + n H2O <=> n Methanol + Pectate (R02362, EC 3.1.1.11). Catalysed by pectinesterase: APUU_20162S.
  Pectate <=> Digalacturonate. Pectate + H2O <=> Digalacturonate + Pectate (R02360, EC 3.2.1.15). Catalysed by polygalacturonase: APUU_10595A, APUU_11066A.
  Digalacturonate <=> D-Galacturonate. Digalacturonate + H2O <=> 2 D-Galacturonate (R07413, EC 3.2.1.67). Catalysed by galacturan 1,4-alpha-galacturonidase: APUU_10362S, PGAX1 (APUU_10572A), APUU_21875S, PGAX2 (APUU_22142A), APUU_60781A.
  Pectate <=> 4-(4-Deoxy-alpha-D-gluc-4-enuronosyl)-D-galacturonate. Pectate <=> 4-(4-Deoxy-alpha-D-gluc-4-enuronosyl)-D-galacturonate + Pectate (R02361, EC 4.2.2.2). Catalysed by pectate lyase: APUU_61247S, APUU_80267A; pectate lyase: APUU_21976S, APUU_30190A, APUU_51032S, APUU_70148A.
  (S)-Lactate <=> Pyruvate. (S)-Lactate + NAD+ <=> Pyruvate + NADH + H+ (R00703, EC 1.1.1.27). Catalysed by L-lactate dehydrogenase: APUU_10468A.
  L-Rhamnofuranose <=> L-Rhamnono-1,4-lactone. L-Rhamnofuranose + NAD+ <=> L-Rhamnono-1,4-lactone + NADH + H+ (R03942, EC 1.1.1.173). Catalysed by L-rhamnose 1-dehydrogenase: APUU_21191A, APUU_50081S, DHG2 (APUU_60465A), APUU_60792A.
  L-Rhamnono-1,4-lactone <=> L-Rhamnonate. L-Rhamnono-1,4-lactone + H2O <=> L-Rhamnonate (R03772, EC 3.1.1.65). Catalysed by L-rhamnono-1,4-lactonase: APUU_40727S.
  L-Rhamnonate <=> 2-Dehydro-3-deoxy-L-rhamnonate. L-Rhamnonate <=> 2-Dehydro-3-deoxy-L-rhamnonate + H2O (R03774, EC 4.2.1.90). Catalysed by L-rhamnonate dehydratase: APUU_41050A.
  2-Dehydro-3-deoxy-L-rhamnonate <=> (S)-Lactaldehyde. 2-Dehydro-3-deoxy-L-rhamnonate <=> (S)-Lactaldehyde + Pyruvate (R02261, EC 4.1.2.53). Catalysed by 2-keto-3-deoxy-L-rhamnonate aldolase: APUU_41632S.
  3-Hydroxyphenylacetate <=> Homogentisate. 3-Hydroxyphenylacetate + Oxygen + NADPH + H+ <=> Homogentisate + NADP+ + H2O (R02517, EC 1.14.13.63). Catalysed by 3-hydroxyphenylacetate 6-hydroxylase: APUU_10469A, APUU_50302A, APUU_80788S.
  Cyclohexanone <=> epsilon-Caprolactone. Cyclohexanone + Oxygen + NADPH + H+ <=> epsilon-Caprolactone + NADP+ + H2O (R02231, EC 1.14.13.22). Catalysed by cyclohexanone monooxygenase: APUU_22001S, APUU_51614S, APUU_61080S, APUU_80445A, APUU_80806S.
  epsilon-Caprolactone <=> 6-Hydroxyhexanoic acid. epsilon-Caprolactone + H2O <=> 6-Hydroxyhexanoic acid (R03751, EC 3.1.1.17). Catalysed by gluconolactonase: APUU_20389A, APUU_22064S, APUU_61095S.
  6-Hydroxyhexanoic acid <=> Adipate semialdehyde. 6-Hydroxyhexanoic acid + NADP+ <=> Adipate semialdehyde + NADPH + H+ (R05231, EC 1.1.1.2). Catalysed by alcohol dehydrogenase (NADP+): APUU_21185A, APUU_30497A, APUU_30709A, APUU_51535A, APUU_60130A, APUU_60797A.
  4-Nitrophenyl phosphate <=> 4-Nitrophenol. 4-Nitrophenyl phosphate + H2O <=> 4-Nitrophenol + Orthophosphate (R03024, EC 3.1.3.41). Catalysed by 4-nitrophenyl phosphatase: APUU_30564A.
  2-Hydroxycyclohexan-1-one <=> 1-Oxa-2-oxo-3-hydroxycycloheptane. NADPH + 2-Hydroxycyclohexan-1-one + H+ + Oxygen <=> NADP+ + 1-Oxa-2-oxo-3-hydroxycycloheptane + H2O (R06622, EC 1.14.13.22). Catalysed by cyclohexanone monooxygenase: APUU_22001S, APUU_51614S, APUU_61080S, APUU_80445A, APUU_80806S.
  3-Carboxy-2,5-dihydro-5-oxofuran-2-acetate <=> 3-Carboxy-cis,cis-muconate (R03308, EC 5.5.1.5). Catalysed by carboxy-cis,cis-muconate cyclase: APUU_50606S.
  2-Carboxy-2,5-dihydro-5-oxofuran-2-acetate <=> 2-Oxo-2,3-dihydrofuran-5-acetate. 2-Carboxy-2,5-dihydro-5-oxofuran-2-acetate <=> 2-Oxo-2,3-dihydrofuran-5-acetate + CO2 (R03470, EC 4.1.1.44). Catalysed by 4-carboxymuconolactone decarboxylase: APUU_30046A, APUU_41424S, APUU_50482A, APUU_51406S, APUU_61111A.
  D-Allose 6-phosphate <=> D-Allulose 6-phosphate (R09030, EC 5.3.1.6). Catalysed by ribose 5-phosphate isomerase B: APUU_10926A.
  3-Hydroxy-3-(4-methylpent-3-en-1-yl)glutaryl-CoA <=> 7-Methyl-3-oxo-6-octenoyl-CoA. 3-Hydroxy-3-(4-methylpent-3-en-1-yl)glutaryl-CoA <=> 7-Methyl-3-oxo-6-octenoyl-CoA + Acetate (R08090, EC 4.1.3.4). Catalysed by hydroxymethylglutaryl-CoA lyase: APUU_51198S.
  3-Hydroxy-5-methylhex-4-enoyl-CoA <=> 5-Methyl-3-oxo-4-hexenoyl-CoA. 3-Hydroxy-5-methylhex-4-enoyl-CoA + NAD+ <=> 5-Methyl-3-oxo-4-hexenoyl-CoA + NADH + H+ (R08094, EC 1.1.1.35). Catalysed by 3-hydroxyacyl-CoA dehydrogenase: APUU_70127S.
  O-Phospho-L-serine <=> 3-Phosphonooxypyruvate. O-Phospho-L-serine + 2-Oxoglutarate <=> 3-Phosphonooxypyruvate + L-Glutamate (R04173, EC 2.6.1.52). Catalysed by phosphoserine aminotransferase: SER1 (APUU_20803S).
  Protoanemonin <=> cis-Acetylacrylate. Protoanemonin + H2O <=> cis-Acetylacrylate (R05510, EC 3.1.1.45). Catalysed by carboxymethylenebutenolidase: APUU_41299A.
  cis-4-Carboxymethylenebut-2-en-4-olide <=> 2-Maleylacetate. cis-4-Carboxymethylenebut-2-en-4-olide + H2O <=> 2-Maleylacetate (R03893, EC 3.1.1.45). Catalysed by carboxymethylenebutenolidase: APUU_41299A.
  Parathion <=> Paraoxon. Parathion + [Reduced NADPH---hemoprotein reductase] + Oxygen <=> Paraoxon + [Oxidized NADPH---hemoprotein reductase] + Sulfur + H2O (R05259, EC 1.14.14.1). Catalysed by cytochrome P450 / NADPH-cytochrome P450 reductase: APUU_22150S, APUU_40062S, APUU_60805A.
  Chloroacetaldehyde <=> Chloroacetic acid. Chloroacetaldehyde + NAD+ + H2O <=> Chloroacetic acid + NADH + H+ (R05286, EC 1.2.1.3). Catalysed by aldehyde dehydrogenase (NAD+): APUU_10019S, APUU_10053A, APUU_10092A, ALD5_1, ALD5_2, APUU_20357S, ALD2, APUU_22065A, APUU_22106S, APUU_40070S, APUU_40293A, APUU_40778A, APUU_51560A, ALD5_3, APUU_60752S, APUU_60809S, APUU_70151S, APUU_71229A, APUU_80261S, APUU_80449A, APUU_80490S, APUU_81066S.
  Chloroacetic acid <=> Glycolate. Chloroacetic acid + H2O <=> Glycolate + Hydrochloric acid (R05287, EC 3.8.1.2). Catalysed by 2-haloacid dehalogenase: APUU_10838S, APUU_20734A, APUU_41672A, APUU_51487A, APUU_51576S, APUU_61011S.
  trans-3-Chloro-2-propene-1-ol <=> trans-3-Chloroallyl aldehyde. trans-3-Chloro-2-propene-1-ol + NAD+ <=> trans-3-Chloroallyl aldehyde + NADH + H+ (R05233, EC 1.1.1.1). Catalysed by S-(hydroxymethyl)glutathione dehydrogenase / alcohol dehydrogenase: FLD1, FDH1_3; alcohol dehydrogenase, propanol-preferring: ADH1_1, APUU_12253A, APUU_20353A, ADH1_2, APUU_21005A, ADH1_3, APUU_40726A, APUU_41730A, APUU_51520A, APUU_51553S, APUU_51563S, APUU_60982S, APUU_61470A, APUU_71099S.
  trans-3-Chloroallyl aldehyde <=> trans-3-Chloroacrylic acid. trans-3-Chloroallyl aldehyde + H2O <=> trans-3-Chloroacrylic acid + 2 H+ (R05237, EC 1.2.1.3). Catalysed by aldehyde dehydrogenase (NAD+): APUU_10019S, APUU_10053A, APUU_10092A, ALD5_1, ALD5_2, APUU_20357S, ALD2, APUU_22065A, APUU_22106S, APUU_40070S, APUU_40293A, APUU_40778A, APUU_51560A, ALD5_3, APUU_60752S, APUU_60809S, APUU_70151S, APUU_71229A, APUU_80261S, APUU_80449A, APUU_80490S, APUU_81066S.
  cis-3-Chloro-2-propene-1-ol <=> cis-3-Chloroallyl aldehyde. cis-3-Chloro-2-propene-1-ol + NAD+ <=> cis-3-Chloroallyl aldehyde + NADH + H+ (R05234, EC 1.1.1.1). Catalysed by S-(hydroxymethyl)glutathione dehydrogenase / alcohol dehydrogenase: FLD1, FDH1_3; alcohol dehydrogenase, propanol-preferring: ADH1_1, APUU_12253A, APUU_20353A, ADH1_2, APUU_21005A, ADH1_3, APUU_40726A, APUU_41730A, APUU_51520A, APUU_51553S, APUU_51563S, APUU_60982S, APUU_61470A, APUU_71099S.
  cis-3-Chloroallyl aldehyde <=> cis-3-Chloroacrylic acid. cis-3-Chloroallyl aldehyde + H2O <=> cis-3-Chloroacrylic acid + 2 H+ (R05238, EC 1.2.1.3). Catalysed by aldehyde dehydrogenase (NAD+): APUU_10019S, APUU_10053A, APUU_10092A, ALD5_1, ALD5_2, APUU_20357S, ALD2, APUU_22065A, APUU_22106S, APUU_40070S, APUU_40293A, APUU_40778A, APUU_51560A, ALD5_3, APUU_60752S, APUU_60809S, APUU_70151S, APUU_71229A, APUU_80261S, APUU_80449A, APUU_80490S, APUU_81066S.
  2,4-Dichlorophenoxyacetate <=> 2,4-Dichlorophenol. 2,4-Dichlorophenoxyacetate + 2-Oxoglutarate + Oxygen <=> 2,4-Dichlorophenol + Glyoxylate + Succinate + CO2 (R05419, EC 1.14.11.-). Catalysed by 2,4-dichlorophenoxyacetate dioxygenase: APUU_61469S.
  4-Chlorophenoxyacetate <=> 4-Chlorophenol. 4-Chlorophenoxyacetate + 2-Oxoglutarate + Oxygen <=> 4-Chlorophenol + Glyoxylate + Succinate + CO2 (R05493, EC 1.14.11.-). Catalysed by 2,4-dichlorophenoxyacetate dioxygenase: APUU_61469S.
  4-Chlorocatechol <=> 3-Chloro-cis,cis-muconate. 4-Chlorocatechol + Oxygen <=> 3-Chloro-cis,cis-muconate (R04258, EC 1.13.11.1). Catalysed by catechol 1,2-dioxygenase: APUU_60965S, APUU_70734S.
  cis-2-Chloro-4-carboxymethylenebut-2-en-1,4-olide <=> 2-Chloromaleylacetate. cis-2-Chloro-4-carboxymethylenebut-2-en-1,4-olide + H2O <=> 2-Chloromaleylacetate (R05511, EC 3.1.1.45). Catalysed by carboxymethylenebutenolidase: APUU_41299A.
  trans-4-Carboxymethylenebut-2-en-4-olide <=> 2-Maleylacetate. trans-4-Carboxymethylenebut-2-en-4-olide + H2O <=> 2-Maleylacetate (R06838, EC 3.1.1.45). Catalysed by carboxymethylenebutenolidase: APUU_41299A.
  2,5-Dichloro-carboxymethylenebut-2-en-4-olide <=> 2,5-Dichloro-4-oxohex-2-enedioate. 2,5-Dichloro-carboxymethylenebut-2-en-4-olide + H2O <=> 2,5-Dichloro-4-oxohex-2-enedioate (R06835, EC 3.1.1.45). Catalysed by carboxymethylenebutenolidase: APUU_41299A.
  1-Hydroxymethylnaphthalene <=> 1-Naphthaldehyde. 1-Hydroxymethylnaphthalene + NAD+ <=> 1-Naphthaldehyde + NADH + H+ (R06917, EC 1.1.1.1). Catalysed by S-(hydroxymethyl)glutathione dehydrogenase / alcohol dehydrogenase: FLD1, FDH1_3; alcohol dehydrogenase, propanol-preferring: ADH1_1, APUU_12253A, APUU_20353A, ADH1_2, APUU_21005A, ADH1_3, APUU_40726A, APUU_41730A, APUU_51520A, APUU_51553S, APUU_51563S, APUU_60982S, APUU_61470A, APUU_71099S.
  (2-Naphthyl)methanol <=> 2-Naphthaldehyde. (2-Naphthyl)methanol + NAD+ <=> 2-Naphthaldehyde + NADH + H+ (R06927, EC 1.1.1.1). Catalysed by S-(hydroxymethyl)glutathione dehydrogenase / alcohol dehydrogenase: FLD1, FDH1_3; alcohol dehydrogenase, propanol-preferring: ADH1_1, APUU_12253A, APUU_20353A, ADH1_2, APUU_21005A, ADH1_3, APUU_40726A, APUU_41730A, APUU_51520A, APUU_51553S, APUU_51563S, APUU_60982S, APUU_61470A, APUU_71099S.
  2-Phenylacetamide <=> Phenylacetic acid. 2-Phenylacetamide + H2O <=> Phenylacetic acid + Ammonia (R02540, EC 3.5.1.4). Catalysed by amidase: APUU_11434S, APUU_20667S, APUU_30685A, AMD2, APUU_41530S, APUU_41681S, APUU_51566S, APUU_60015A, APUU_60863A, APUU_70184S, APUU_71167S, APUU_80702S, APUU_80703S, APUU_80998A.
  Phenylacetonitrile <=> Phenylacetic acid. Phenylacetonitrile + 2 H2O <=> Phenylacetic acid + Ammonia (R07855, EC 3.5.5.1). Catalysed by nitrilase: NIT1_1 (APUU_20132S), APUU_40105A, APUU_41671S, NIT1_2 (APUU_51507A), NIT2_2 (APUU_60324S), APUU_70040S.
  Benzonitrile <=> Benzoate. Benzonitrile + 2 H2O <=> Benzoate + Ammonia (R05591, EC 3.5.5.1). Catalysed by nitrilase: NIT1_1, APUU_40105A, APUU_41671S, NIT1_2, NIT2_2, APUU_70040S.
  Benzamide <=> Benzoate. Benzamide + H2O <=> Benzoate + Ammonia (R05590, EC 3.5.1.4). Catalysed by amidase: APUU_11434S, APUU_20667S, APUU_30685A, AMD2, APUU_41530S, APUU_41681S, APUU_51566S, APUU_60015A, APUU_60863A, APUU_70184S, APUU_71167S, APUU_80702S, APUU_80703S, APUU_80998A.
  3-Fluorocatechol <=> 2-Fluoro-cis,cis-muconate. 3-Fluorocatechol + Oxygen <=> 2-Fluoro-cis,cis-muconate (R08114, EC 1.13.11.1). Catalysed by catechol 1,2-dioxygenase: APUU_60965S, APUU_70734S.
  5-Fluoromuconolactone <=> 2-Maleylacetate. 5-Fluoromuconolactone + H2O <=> 2-Maleylacetate + Hydrofluoric acid (R08120, EC 3.1.1.45). Catalysed by carboxymethylenebutenolidase: APUU_41299A.
  4-Fluorocatechol <=> 3-Fluoro-cis,cis-muconate. 4-Fluorocatechol + Oxygen <=> 3-Fluoro-cis,cis-muconate (R08115, EC 1.13.11.1). Catalysed by catechol 1,2-dioxygenase: APUU_60965S, APUU_70734S.
  4-Fluoromuconolactone <=> 2-Maleylacetate. 4-Fluoromuconolactone + H2O <=> 2-Maleylacetate + Hydrofluoric acid (R08121, EC 3.1.1.45). Catalysed by carboxymethylenebutenolidase: APUU_41299A.
  Tetrachlorocatechol <=> Tetrachloro-cis,cis-muconate. Tetrachlorocatechol + Oxygen <=> Tetrachloro-cis,cis-muconate (R09134, EC 1.13.11.1). Catalysed by catechol 1,2-dioxygenase: APUU_60965S, APUU_70734S.
  2,3,5-Trichlorodienelactone <=> 2,3,5-Trichloromaleylacetate. 2,3,5-Trichlorodienelactone + H2O <=> 2,3,5-Trichloromaleylacetate (R09136, EC 3.1.1.45). Catalysed by carboxymethylenebutenolidase: APUU_41299A.
  3-Chloro-2-methyldienelactone <=> 3-Chloro-2-methylmaleylacetate. 3-Chloro-2-methyldienelactone + H2O <=> 3-Chloro-2-methylmaleylacetate (R09220, EC 3.1.1.45). Catalysed by carboxymethylenebutenolidase: APUU_41299A.
  2-Chloro-5-methyl-cis-dienelactone <=> 2-Chloro-5-methylmaleylacetate. 2-Chloro-5-methyl-cis-dienelactone + H2O <=> 2-Chloro-5-methylmaleylacetate (R09222, EC 3.1.1.45). Catalysed by carboxymethylenebutenolidase: APUU_41299A.
  (R)-Lactate <=> Methylglyoxal. (R)-Lactate <=> Methylglyoxal + H2O (R09796, EC 4.2.1.130). Catalysed by D-lactate dehydratase: APUU_20078S.
  1D-chiro-Inositol <=> 1-Keto-D-chiro-inositol. 1D-chiro-Inositol + NAD+ <=> 1-Keto-D-chiro-inositol + NADH + H+ (R09951, EC 1.1.1.369). Catalysed by myo-inositol 2-dehydrogenase / D-chiro-inositol 1-dehydrogenase: APUU_10590S, APUU_11029S, APUU_20764S, APUU_60784S.
  L-Rhamnose <=> L-Rhamnono-1,4-lactone. L-Rhamnose + NADP+ <=> L-Rhamnono-1,4-lactone + NADPH + H+ (R10788, EC 1.1.1.377, 1.1.1.378). Catalysed by L-rhamnose 1-dehydrogenase: APUU_21191A, APUU_50081S, DHG2, APUU_60792A.
  L-Rhamnose <=> L-Rhamnono-1,4-lactone. L-Rhamnose + NAD+ <=> L-Rhamnono-1,4-lactone + NADH + H+ (R10995, EC 1.1.1.378). Catalysed by L-rhamnose 1-dehydrogenase: APUU_21191A, APUU_50081S, DHG2, APUU_60792A.
  Guanidine <=> Carboxyguanidine. ATP + Guanidine + HCO3- <=> ADP + Orthophosphate + Carboxyguanidine (R13626, EC 6.3.4.26). Catalysed by urea/guanidine carboxylase: APUU_50920A.

## Other genes on the map
  APUU_30056A: uncharacterized protein [K01796; EC 5.1.99.4]
  CEFD2 (APUU_60613S): isopenicillin N epimerase component 2 [K01796; EC 5.1.99.4]

## Modules complete in this genome
  Formaldehyde assimilation, xylulose monophosphate pathway (M00344)
  Pentose phosphate pathway (Pentose phosphate cycle) (M00004)
  Pentose phosphate pathway, oxidative phase, glucose-6P => ribulose-5P (M00006)
  Pentose phosphate pathway, non-oxidative phase, fructose-6P => ribose-5P (M00007)
  Assimilatory sulfate reduction, sulfate => H2S (M00176)
  Galacturonate degradation, fungi, galacturonate => glycerol (M00630)
  Assimilatory nitrate reduction, nitrate => ammonia (M00531)
